One subsystem of AGORA2 Streptococcus pneumoniae SP18 BS74, a genome-scale metabolic model of Streptococcus pneumoniae SP18 BS74, version 2.01: 3 reactions and 2 genes.

1. 6, 7-Dihydropteridine Reductase, EC 1.5.1.34
   6,7-dihydrobiopterin + proton + Nicotinamide adenine dinucleotide - reduced → Nicotinamide adenine dinucleotide + 5,6,7,8-tetrahydrobiopterin  (cytosol)
   Genes: CGSSP18BS74_RS13540
   MetaNetX MNXR97436

2. GTP Cyclohydrolase I, EC 3.5.4.16
   GTP + Water → 7,8-dihydroneopterin 3-triphosphate(4-) + Formate + proton  (cytosol)
   Genes: 406561.5.456_1.peg
   Rhea 17476; KEGG R00424; MetaNetX MNXR100453

3. NADPH:6, 7-Dihydropteridine Oxidoreductase Ec:1.5.1.34
   6,7-dihydrobiopterin + proton + Nicotinamide adenine dinucleotide phosphate - reduced → Nicotinamide adenine dinucleotide phosphate + 5,6,7,8-tetrahydrobiopterin  (cytosol)
   Genes: CGSSP18BS74_RS13540
   MetaNetX MNXR105334

Subsystem: Tetrahydrobiopterin metabolism